Starch and sucrose metabolism in Streptococcus iniae
Subsystem of KBase model GCF_000831485.1, a genome-scale metabolic model of Streptococcus iniae. It holds 7 reactions and 6 genes.
The model file names no subsystems; reactions are grouped by the subsystem or pathway that their identifiers have in BiGG, VMH, KEGG or MetaCyc, so a group may be only a fragment of its pathway.

1. ATP:alpha-D-glucose-1-phosphate adenylyltransferase, EC 2.7.7.27
   ATP + Glucose-1-phosphate <-> PPi + ADPglucose  (cytosol)
   Genes: SI82_RS06025 and glgD
   KEGG R00948

2. cellobiose glucohydrolase, EC 3.2.1.21
   H2O + CELB -> 2 beta-D-Glucose  (cytosol)
   Genes: SI82_RS01895 and SI82_RS06685
   KEGG R06092

3. alpha,alpha-Trehalose-6-phosphate phosphoglucohydrolase, EC 3.2.1.122, 3.2.1.93
   H2O + Trehalose 6-phosphate <-> D-Glucose + D-glucose-6-phosphate  (cytosol)
   Genes: treC
   KEGG R06113

4. Amylomaltase (maltotetraose), EC 2.4.1.25, 2.4.1.8, 3.2.1.20
   Maltose + Maltotetraose <-> D-Glucose + Maltopentaose  (cytosol)
   Genes: malQ

5. Amylomaltase (maltopentaose), EC 2.4.1.25, 2.4.1.8, 3.2.1.20
   Maltose + Maltopentaose <-> D-Glucose + Maltohexaose  (cytosol)
   Genes: malQ

6. Amylomaltase (maltotriose), EC 2.4.1.25, 2.4.1.8, 3.2.1.20
   Maltose + Amylotriose <-> D-Glucose + Maltotetraose  (cytosol)
   Genes: malQ

7. cellobiose glucohydrolase, EC 3.2.1.21, 3.2.1.74
   H2O + CELB -> 2 D-Glucose  (cytosol)
   Genes: SI82_RS01895 and SI82_RS06685
   KEGG R06104

Genes: malQ, SI82_RS06025, glgD, SI82_RS01895, SI82_RS06685, treC